# Carbon fixation in photosynthetic organisms - Rhodococcus sp. DN22
KEGG pathway rhoo00710
Organism: Rhodococcus sp. DN22 (Prokaryotes > Bacteria > Actinomycetota > Rhodococcus)
Projected from a reference pathway through KEGG orthologs, so not all of it need apply to this organism.
Only part of this genome's gene assignments is listed here.
Class: Metabolism > Energy metabolism

Reductive pentose phosphate cycle (Calvin cycle) (module M00165, partly present)
Step 1: CO2 + D-Ribulose 1,5-bisphosphate => 3-Phospho-D-glycerate. Reaction R00024.
Step 2: 3-Phospho-D-glycerate => 3-Phospho-D-glyceroyl phosphate. Reaction R01512.
Step 3: 3-Phospho-D-glyceroyl phosphate => D-Glyceraldehyde 3-phosphate. D-Glyceraldehyde 3-phosphate + Orthophosphate + NAD+ <=> 3-Phospho-D-glyceroyl phosphate + NADH + H+ (R01061, EC 1.2.1.12). Catalysed by glyceraldehyde 3-phosphate dehydrogenase (phosphorylating): gap (RA302_14330).
Step 4: D-Glyceraldehyde 3-phosphate <=> Glycerone phosphate (R01015, EC 5.3.1.1). Catalysed by triosephosphate isomerase (TIM): tpiA (RA302_14340).
Step 5: D-Glyceraldehyde 3-phosphate + Glycerone phosphate => D-Fructose 1,6-bisphosphate. D-Fructose 1,6-bisphosphate <=> Glycerone phosphate + D-Glyceraldehyde 3-phosphate (R01068, EC 4.1.2.13). Catalysed by fructose-bisphosphate aldolase, class II: fbaA (RA302_07050).
Step 6: D-Fructose 1,6-bisphosphate => D-Fructose 6-phosphate. D-Fructose 1,6-bisphosphate + H2O <=> D-Fructose 6-phosphate + Orthophosphate (R00762, EC 3.1.3.11). Catalysed by fructose-1,6-bisphosphatase II: glpX (RA302_20580).
Step 7: D-Fructose 6-phosphate + D-Glyceraldehyde 3-phosphate <=> D-Erythrose 4-phosphate + D-Xylulose 5-phosphate (R01067, EC 2.2.1.1). Catalysed by transketolase: tkt (RA302_14415).
Step 8: D-Erythrose 4-phosphate + Glycerone phosphate => Sedoheptulose 1,7-bisphosphate. Sedoheptulose 1,7-bisphosphate <=> Glycerone phosphate + D-Erythrose 4-phosphate (R01829, EC 4.1.2.13). Catalysed by fructose-bisphosphate aldolase, class II: fbaA.
Step 9: From the product of step 7: D-Erythrose 4-phosphate + D-Fructose 6-phosphate => Sedoheptulose 7-phosphate + D-Glyceraldehyde 3-phosphate. Sedoheptulose 7-phosphate + D-Glyceraldehyde 3-phosphate <=> D-Erythrose 4-phosphate + D-Fructose 6-phosphate (R08575, EC 2.2.1.2). Catalysed by transaldolase: tal (RA302_14410).
Step 10: From the product of step 8: Sedoheptulose 1,7-bisphosphate => Sedoheptulose 7-phosphate. Reaction R01845.
Step 11: Sedoheptulose 7-phosphate + D-Glyceraldehyde 3-phosphate <=> D-Ribose 5-phosphate + D-Xylulose 5-phosphate (R01641, EC 2.2.1.1). Catalysed by transketolase: tkt.
Step 12: D-Ribose 5-phosphate => D-Ribulose 5-phosphate. Reaction R01056.
Step 13: From the product of step 11: D-Xylulose 5-phosphate => D-Ribulose 5-phosphate. D-Ribulose 5-phosphate <=> D-Xylulose 5-phosphate (R01529, EC 5.1.3.1). Catalysed by ribulose-phosphate 3-epimerase: rpe (RA302_14280).
Step 14: D-Ribulose 5-phosphate => D-Ribulose 1,5-bisphosphate. Reaction R01523.

Further reactions
Phosphoenolpyruvate => Oxaloacetate. Orthophosphate + Oxaloacetate <=> H2O + Phosphoenolpyruvate + CO2 (R00345, EC 4.1.1.31). Catalysed by phosphoenolpyruvate carboxylase: ppc (RA302_14355).
